One subsystem of TBhypo3838 (celawson87/reverseEcology), a genome-scale metabolic model of an organism or community that the file does not name: 3 reactions and 3 genes.
The model file names no subsystems; reactions are grouped by the subsystem or pathway that their identifiers have in BiGG, VMH, KEGG or MetaCyc, so a group may be only a fragment of its pathway.

reaction | equation | compartment | EC | gene rule | PMID
L-Glutamate:ammonia ligase (ADP-forming) | ATP + L-Glutamate + NH3 → H+ + Phosphate + L-Glutamine + ADP | cytosol | 6.3.1.2 | TBhypo3838_CDS_796 | -
L-Glutamate:NADP+ oxidoreductase (transaminating) | 2 L-Glutamate + NADP ⇌ NADPH + 2-Oxoglutarate + L-Glutamine + H+ | cytosol | 1.4.1.13 | unknown gene and TBhypo3838_CDS_828 | -
L-Aspartic acid:oxygen oxidoreductase (deaminating) | L-Aspartate + O2 + H2O → NH3 + Oxaloacetate + H2O2 | cytosol | 1.4.3.16, 1.4.3.2 | TBhypo3838_CDS_660 | -

Subsystem: Alanine, aspartate and glutamate metabolism